Fructose and mannose metabolism in Pantoea ananatis (strain LMG 20103)
Subsystem of Path2Models BMID000000140374, a genome-scale metabolic model of Pantoea ananatis (strain LMG 20103). It holds 28 reactions and 44 genes.
The model assigns no subsystems; reactions are grouped by the KEGG pathway of their KEGG reaction, so a group may be only a fragment of its pathway. Arrows are two-way because the pipeline did not curate directions.

reaction | equation | compartment | EC | gene rule | PMID
MNXR2184_i: D-fructose-1,6-bisphosphate D-glyceraldehyde-3-phosphate-lyase (glycerone-phosphate-forming) | D-fructofuranose 1,6-bisphosphate(4-) ⇌ D-glyceraldehyde 3-phosphate + glycerone phosphate | intracellular | 4.1.2.13 | PANA_0571 or PANA_1863 or PANA_2380 or PANA_3203 or PANA_3364 | -
MNXR5115_i: D-glyceraldehyde-3-phosphate aldose-ketose-isomerase | glycerone phosphate ⇌ D-glyceraldehyde 3-phosphate | intracellular | 5.3.1.1 | PANA_3866 | -
MNXR2185_i: D-Fructose 1-phosphate D-glyceraldehyde-3-phosphate-lyase | D-glyceraldehyde + glycerone phosphate ⇌ D-fructofuranose 1-phosphate(2-) | intracellular | 4.1.2.13 | PANA_0571 or PANA_1863 or PANA_2380 or PANA_3203 or PANA_3364 | -
MNXR59461_i: Protein-N(pai)-phosphohistidine:sugar N(pai)-phosphotransferase | 2 H(+) + Protein histidine + D-fructofuranose 1-phosphate(2-) ⇌ beta-D-fructofuranose + Protein N(pi)-phospho-L-histidine | intracellular | 2.7.1.69 | PANA_2343 or PANA_2344 or PANA_2345 or PANA_2557 or PANA_2559 or PANA_3361 or PANA_3362 or PANA_3363 or PANA_3424 or PANA_3425 | -
MNXR35750_i: Protein-N(pai)-phosphohistidine:sugar N(pai)-phosphotransferase | 2 H(+) + Protein histidine + D-sorbitol-6-phosphate ⇌ D-mannitol + Protein N(pi)-phospho-L-histidine | intracellular | 2.7.1.69 | PANA_0112 | -
MNXR15097_i: Protein-N(pai)-phosphohistidine:sugar N(pai)-phosphotransferase | 2 H(+) + D-mannopyranose 6-phosphate(2-) + Protein histidine ⇌ D-mannopyranose + Protein N(pi)-phospho-L-histidine | intracellular | 2.7.1.69 | PANA_2145 or PANA_2146 or PANA_2147 | -
MNXR16296_i: Protein-N(pai)-phosphohistidine:sugar N(pai)-phosphotransferase | 2 H(+) + D-glucitol 6-phosphate + Protein histidine ⇌ D-glucitol + Protein N(pi)-phospho-L-histidine | intracellular | 2.7.1.69 | PANA_0836 or PANA_0837 or PANA_0838 | -
MNXR2949_i: ATP:D-mannose 6-phosphotransferase | H(+) + D-mannopyranose 6-phosphate(2-) + ADP ⇌ D-mannopyranose + ATP | intracellular | 2.7.1.1, 2.7.1.7 | PANA_2145 or PANA_2146 or PANA_2147 | -
MNXR56588_i: D-Mannitol:NAD+ 2-oxidoreductase | H(+) + NADH(2-) + beta-D-fructofuranose ⇌ D-mannitol + NAD(+) | intracellular | 1.1.1.11, 1.1.1.67 | PANA_2657 | -
MNXR35749_i: D-Mannitol-1-phosphate:NAD+ 5-oxidoreductase | H(+) + NADH(2-) + beta-D-fructofuranose 6-phosphate(2-) ⇌ NAD(+) + D-sorbitol-6-phosphate | intracellular | 1.1.1.140, 1.1.1.17 | PANA_0111 | -
MNXR36195_i: D-sorbitol-6-phosphate:NAD 2-oxidoreductase | H(+) + NADH(2-) + beta-D-fructofuranose 6-phosphate(2-) ⇌ D-glucitol 6-phosphate + NAD(+) | intracellular | 1.1.1.140 | PANA_0835 | -
MNXR59201_i: alpha-D-Glucose aldose-ketose-isomerase | alpha-D-glucose ⇌ beta-D-fructofuranose | intracellular | 5.3.1.5 | PANA_0039 or PANA_1872 | -
MNXR59198_i: D-Fructose 2-phosphate phosphatase | H2O + beta-D-fructofuranose 2-phosphate(2-) ⇌ beta-D-fructofuranose + phosphate | intracellular | 3.1.3.- | PANA_2640 | -
MNXR35952_i: ATP:D-fructose 6-phosphotransferase | H(+) + ADP + beta-D-fructofuranose 6-phosphate(2-) ⇌ beta-D-fructofuranose + ATP | intracellular | 2.7.1.1, 2.7.1.4 | PANA_0330 or PANA_0949 | -
MNXR20480_i: ATP:D-fructose 1-phosphotransferase | H(+) + ADP + D-fructofuranose 1-phosphate(2-) ⇌ beta-D-fructofuranose + ATP | intracellular | 2.7.1.3 | PANA_2343 or PANA_2344 or PANA_2345 or PANA_2557 or PANA_2559 or PANA_3361 or PANA_3362 or PANA_3363 or PANA_3424 or PANA_3425 | -
MNXR2301_i: ATP:D-fructose-1-phosphate 6-phosphotransferase | H(+) + D-fructofuranose 1,6-bisphosphate(4-) + ADP ⇌ ATP + D-fructofuranose 1-phosphate(2-) | intracellular | 2.7.1.56 | PANA_2558 | -
MNXR4634_i: L-Rhamnulose-1-phosphate lactaldehyde-lyase | (S)-lactaldehyde + glycerone phosphate ⇌ L-rhamnulose 1-phosphate(2-) | intracellular | 4.1.2.19 | PANA_2436 | -
MNXR4631_i: ATP:L-rhamnulose 1-phosphotransferase | H(+) + L-rhamnulose 1-phosphate(2-) + ADP ⇌ L-rhamnulose + ATP | intracellular | 2.7.1.5 | PANA_2438 | -
MNXR4630_i: L-Rhamnose ketol-isomerase | L-rhamnulose ⇌ L-rhamnopyranose | intracellular | 5.3.1.14 | PANA_2437 | -
MNXR39694_i: ATP:D-fructose-6-phosphate 1-phosphotransferase | H(+) + D-fructofuranose 1,6-bisphosphate(4-) + ADP ⇌ ATP + beta-D-fructofuranose 6-phosphate(2-) | intracellular | 2.7.1.11 | PANA_1860 or PANA_3869 or PANA_3504 or PANA_3861 | -
MNXR39683_i: D-Fructose-1,6-bisphosphate 1-phosphohydrolase | H2O + D-fructofuranose 1,6-bisphosphate(4-) ⇌ beta-D-fructofuranose 6-phosphate(2-) + phosphate | intracellular | 3.1.3.11 | PANA_3504 or PANA_3861 or PANA_1860 or PANA_3869 | -
MNXR35641_i: D-mannose-6-phosphate aldose-ketose-isomerase | beta-D-fructofuranose 6-phosphate(2-) ⇌ D-mannopyranose 6-phosphate(2-) | intracellular | 5.3.1.8 | PANA_1832 | -
MNXR4351_i: D-mannose 6-phosphate 1,6-phosphomutase | alpha-D-mannose 1-phosphate(2-) ⇌ D-mannopyranose 6-phosphate(2-) | intracellular | 5.4.2.8 | PANA_2491 | -
MNXR39690_i: diphosphate:D-fructose-6-phosphate 1-phosphotransferase | H(+) + D-fructofuranose 1,6-bisphosphate(4-) + phosphate ⇌ diphosphate(3-) + beta-D-fructofuranose 6-phosphate(2-) | intracellular | 2.7.1.90 | PANA_1860 or PANA_3504 or PANA_3861 or PANA_3869 | -
MNXR3412_i: GTP:alpha-D-mannose-1-phosphate guanylyltransferase | H(+) + GTP + alpha-D-mannose 1-phosphate(2-) ⇌ diphosphate(3-) + GDP-alpha-D-mannose | intracellular | 2.7.7.13 | PANA_2492 | -
MNXR2783_i: GDP-mannose 4,6-hydro-lyase (GDP-4-dehydro-6-deoxy-D-mannose-forming) | H2O + GDP-4-dehydro-6-deoxy-alpha-D-mannose(2-) ⇌ GDP-alpha-D-mannose | intracellular | 4.2.1.47 | PANA_2485 | -
MNXR55693_i: GDP:D-mannose-1-phosphate guanylyltransferase | H(+) + GDP-alpha-D-mannose + phosphate ⇌ H(+) + GDP(2-) + alpha-D-mannose 1-phosphate(2-) | intracellular | 2.7.7.22 | PANA_2492 | -
MNXR7333_i: alpha-D-mannosyl-3-phosphoglycerate phosphohydrolase | 2-(alpha-D-mannosyl)-D-glycerate + phosphate ⇌ 2-(alpha-D-mannosyl)-3-phosphonatoglycerate(3-) + H2O | intracellular | 3.1.3.70 | PANA_2313 | -

Genes: PANA_0571, PANA_1863, PANA_2380, PANA_3203, PANA_3364, PANA_3866, PANA_1860, PANA_3869, PANA_3504, PANA_3861, PANA_2343, PANA_2344, PANA_2345, PANA_2557, PANA_2559, PANA_3361, PANA_3362, PANA_3363, PANA_3424, PANA_3425, PANA_0039, PANA_1872, PANA_2657, PANA_2640, PANA_0112, PANA_2145, PANA_2146, PANA_2147, PANA_0330, PANA_0949, PANA_0111, PANA_1832, PANA_2491, PANA_2485, PANA_2492, PANA_0835, PANA_0836, PANA_0837, PANA_0838, PANA_2558, PANA_2437, PANA_2438, PANA_2436, PANA_2313